One subsystem of filtered-Reactions.tbl (DriesClose/Validation-PaRMMoSaHN), a genome-scale metabolic model of an organism or community that the file does not name: 37 reactions and 6 genes.

1. Butyryl-[acyl-carrier protein]:malonyl-CoA C-acyltransferase(decarboxylating, oxoacyl- and enoyl-reducing), EC 1.3.1.9
   H+ + NADH + But-2-enoyl-[acyl-carrier protein] → NAD + Butyryl-ACP  (cytosol)
   Genes: BCPNCO_02550

2. butyryl-[acyl-carrier protein]:malonyl-[acyl-carrier-protein] C-acyltransferase (decarboxylating), EC 2.3.1.179, 2.3.1.41
   H+ + Butyryl-ACP + Malonyl-acyl-carrierprotein- → CO2 + ACP + 3-Oxohexanoyl-[acp]  (cytosol)
   Genes: BCPNCO_10345 or BCPNCO_18235 or BCPNCO_18260 or BCPNCO_19560

3. Tetradecanoyl-[acyl-carrier protein]:malonyl-CoA C-acyltransferase(decarboxylating, oxoacyl- and enoyl-reducing), EC 1.3.1.9
   H+ + NADH + (2E)-Tetradecenoyl-[acp] → NAD + Myristoyl-ACP  (cytosol)
   Genes: BCPNCO_02550

4. Tetradecanoyl-[acyl-carrier protein]:malonyl-[acyl-carrier-protein] C-acyltransferase (decarboxylating), EC 2.3.1.179, 2.3.1.41
   H+ + Myristoyl-ACP + Malonyl-acyl-carrierprotein- → CO2 + ACP + 3-oxohexadecanoyl-acp  (cytosol)
   Genes: BCPNCO_10345 or BCPNCO_18235 or BCPNCO_18260 or BCPNCO_19560

5. Dodecanoyl-[acyl-carrier protein]:malonyl-CoA C-acyltransferase(decarboxylating, oxoacyl- and enoyl-reducing), EC 1.3.1.9
   H+ + NADH + (2E)-Dodecenoyl-[acp] → NAD + Dodecanoyl-ACP  (cytosol)
   Genes: BCPNCO_02550

6. dodecanoyl-[acyl-carrier-protein]:malonyl-[acyl-carrier-protein] C-acyltransferase (decarboxylating), EC 2.3.1.179, 2.3.1.41
   H+ + Dodecanoyl-ACP + Malonyl-acyl-carrierprotein- → CO2 + ACP + 3-oxotetradecanoyl-acp  (cytosol)
   Genes: BCPNCO_10345 or BCPNCO_18235 or BCPNCO_18260 or BCPNCO_19560

7. Octanoyl-[acyl-carrier protein]:malonyl-CoA C-acyltransferase(decarboxylating, oxoacyl- and enoyl-reducing), EC 1.3.1.9
   H+ + NADH + (2E)-Octenoyl-[acp] → NAD + Octanoyl-ACP  (cytosol)
   Genes: BCPNCO_02550

8. Octanoyl-[acyl-carrier protein]:malonyl-[acyl-carrier-protein] C-acyltransferase (decarboxylating), EC 2.3.1.179, 2.3.1.41
   H+ + Octanoyl-ACP + Malonyl-acyl-carrierprotein- → CO2 + 3-oxodecanoyl-acp + ACP  (cytosol)
   Genes: BCPNCO_10345 or BCPNCO_18235 or BCPNCO_18260 or BCPNCO_19560

9. Hexanoyl-[acyl-carrier protein]:malonyl-CoA C-acyltransferase(decarboxylating, oxoacyl- and enoyl-reducing), EC 1.3.1.9
   H+ + NADH + (2E)-Hexenoyl-[acp] → NAD + Hexanoyl-ACP  (cytosol)
   Genes: BCPNCO_02550

10. hexanoyl-[acyl-carrier protein]:malonyl-[acyl-carrier-protein] C-acyltransferase (decarboxylating), EC 2.3.1.179, 2.3.1.41
   H+ + Hexanoyl-ACP + Malonyl-acyl-carrierprotein- → CO2 + ACP + 3-oxooctanoyl-acp  (cytosol)
   Genes: BCPNCO_10345 or BCPNCO_18235 or BCPNCO_18260 or BCPNCO_19560

11. Decanoyl-[acyl-carrier protein]:malonyl-CoA C-acyltransferase(decarboxylating, oxoacyl- and enoyl-reducing), EC 1.3.1.9
   H+ + NADH + (2E)-Decenoyl-[acp] → NAD + Decanoyl-ACP  (cytosol)
   Genes: BCPNCO_02550

12. Decanoyl-[acyl-carrier protein]:malonyl-[acyl-carrier-protein] C-acyltransferase (decarboxylating), EC 2.3.1.179, 2.3.1.41
   H+ + Decanoyl-ACP + Malonyl-acyl-carrierprotein- → CO2 + ACP + 3-oxododecanoyl-acp  (cytosol)
   Genes: BCPNCO_10345 or BCPNCO_18235 or BCPNCO_18260 or BCPNCO_19560

13. Hexadecanoyl-[acyl-carrier protein]:malonyl-CoA C-acyltransferase(decarboxylating, oxoacyl- and enoyl-reducing), EC 1.3.1.9
   H+ + NADH + (2E)-Hexadecenoyl-[acp] → NAD + hexadecanoyl-acp  (cytosol)
   Genes: BCPNCO_02550

14. acyl-[acyl-carrier-protein]:NAD+ oxidoreductase, EC 1.3.1.9
   H+ + NADH + trans-2,3-Dehydroacyl-[acyl-carrier protein] → NAD + Acyl-[acyl-carrier protein]  (cytosol)
   Genes: BCPNCO_02550

15. rxn07579, EC 1.3.1.9
   H+ + NADH + (2E)-Octadecenoyl-[acp] → NAD + Stearoyl-[acyl-carrier protein]  (cytosol)
   Genes: BCPNCO_02550

16. 3-oxoacyl-[acyl-carrier-protein] synthase (n-C12:1), EC 2.3.1.179, 2.3.1.41
   H+ + Malonyl-acyl-carrierprotein- + cis-dec-3-enoyl-[acyl-carrier protein] → CO2 + ACP + 3-oxo-cis-dodec-5-enoyl-[acyl-carrier protein]  (cytosol)
   Genes: BCPNCO_10345 or BCPNCO_18235 or BCPNCO_19560

17. enoyl-[acyl-carrier-protein] reductase (NADH) (n-C12:1), EC 1.3.1.9
   H+ + NADH + trans-3-cis-5-dodecenoyl-[acyl-carrier protein] ⇌ NAD + cis-dodec-5-enoyl-[acyl-carrier protein]  (cytosol)
   Genes: BCPNCO_02550

18. 3-oxoacyl-[acyl-carrier-protein] synthase (n-C14:1), EC 2.3.1.179, 2.3.1.41
   H+ + Malonyl-acyl-carrierprotein- + cis-dodec-5-enoyl-[acyl-carrier protein] → CO2 + ACP + 3-oxo-cis-myristol-7-eoyl-[acyl-carrier protein]  (cytosol)
   Genes: BCPNCO_10345 or BCPNCO_18235 or BCPNCO_19560

19. enoyl-[acyl-carrier-protein] reductase (NADH) (n-C14:1), EC 1.3.1.9
   H+ + NADH + trans-3-cis-7-myristoleoyl-[acyl-carrier protein] ⇌ NAD + Tetradecenoyl-ACP  (cytosol)
   Genes: BCPNCO_02550

20. 3-oxoacyl-[acyl-carrier-protein] synthase (n-C16:1), EC 2.3.1.179, 2.3.1.41
   H+ + Malonyl-acyl-carrierprotein- + Tetradecenoyl-ACP → CO2 + ACP + 3-oxo-cis-palm-9-eoyl-[acyl-carrier protein]  (cytosol)
   Genes: BCPNCO_10345 or BCPNCO_18235 or BCPNCO_19560

21. trans hexadecenoyl-[acp] reductase, EC 1.3.1.9
   H+ + NADH + (2E)-Hexadecenoyl-[acp] → NAD + Palmitoyl-ACP  (cytosol)
   Genes: BCPNCO_02550

22. 3-oxoacyl-[acyl-carrier-protein] synthase (n-C18:0), EC 2.3.1.179, 2.3.1.41
   H+ + Malonyl-acyl-carrierprotein- + Palmitoyl-ACP → CO2 + ACP + 3-Oxooctadecanoyl-[acyl-carrier protein]  (cytosol)
   Genes: BCPNCO_10345 or BCPNCO_18235 or BCPNCO_19560

23. enoyl-[acyl-carrier-protein] reductase (NADH) (n-C16:1), EC 1.3.1.9
   H+ + NADH + trans-3-cis-9-palmitoleoyl-[acyl-carrier protein] ⇌ NAD + Hexadecenoyl-ACP  (cytosol)
   Genes: BCPNCO_02550

24. 3-oxoacyl-[acyl-carrier-protein] synthase (n-C18:1), EC 2.3.1.179, 2.3.1.41
   H+ + Malonyl-acyl-carrierprotein- + Hexadecenoyl-ACP → CO2 + ACP + 3-oxo-cis-vacc-11-enoyl-[acyl-carrier protein]  (cytosol)
   Genes: BCPNCO_10345 or BCPNCO_18235 or BCPNCO_19560

25. enoyl-[acyl-carrier-protein] reductase (NADH) (n-C18:1), EC 1.3.1.9
   H+ + NADH + trans-3-cis-11-vacceoyl-[acyl-carrier protein] ⇌ NAD + Octadecenoyl-ACP  (cytosol)
   Genes: BCPNCO_02550

26. acyl-CoA oxidase (octadecanoyl-CoA), peroxisomal, EC 1.3.3.6
   H+ + O2 + strcoa → H2O2 + (2E)-Octadecenoyl-CoA  (cytosol)
   Genes: BCPNCO_18270

27. acyl-CoA oxidase (hexadecanoyl-CoA), peroxisomal, EC 1.3.3.6
   O2 + Palmitoyl-CoA → H2O2 + (2E)-Hexadecenoyl-CoA  (cytosol)
   Genes: BCPNCO_18270

28. acyl-CoA oxidase, EC 1.3.3.6
   O2 + Myristoyl-CoA → H2O2 + (2E)-Tetradecenoyl-CoA  (cytosol)
   Genes: BCPNCO_18270

29. acyl-CoA oxidase (dodecanoyl-CoA), peroxisomal, EC 1.3.3.6
   O2 + Lauroyl-CoA → H2O2 + (2E)-Dodecenoyl-CoA  (cytosol)
   Genes: BCPNCO_18270

30. acyl-CoA oxidase (decanoyl-CoA), peroxisomal, EC 1.3.3.6
   O2 + Decanoyl-CoA → H2O2 + (2E)-Decenoyl-CoA  (cytosol)
   Genes: BCPNCO_18270

31. b-ketoacyl synthetase (Iso-C14:0), EC 2.3.1.179, 2.3.1.41
   12 H+ + 8 NADPH + 4 Malonyl-acyl-carrierprotein- + Iso-C6:0 ACP → 4 H2O + 4 CO2 + 8 NADP + 4 ACP + Iso-C14:0 ACP  (cytosol)
   Genes: BCPNCO_10345 or BCPNCO_18235 or BCPNCO_19560

32. b-ketoacyl synthetase (Iso-C15:0), EC 2.3.1.179, 2.3.1.41
   12 H+ + 8 NADPH + 4 Malonyl-acyl-carrierprotein- + Iso-C7:0 ACP → 4 H2O + 4 CO2 + 8 NADP + 4 ACP + iso-C15:0 ACP  (cytosol)
   Genes: BCPNCO_10345 or BCPNCO_18235 or BCPNCO_19560

33. b-ketoacyl synthetase (C15:0), EC 2.3.1.179, 2.3.1.41
   15 H+ + 10 NADPH + 5 Malonyl-acyl-carrierprotein- + Fatty Acid (n-C5:0 ACP) → 5 H2O + 5 CO2 + 10 NADP + 5 ACP + pentadecanoyl-ACP (n-C15:0ACP)  (cytosol)
   Genes: BCPNCO_10345 or BCPNCO_18235 or BCPNCO_19560

34. b-ketoacyl synthetase (Iso-C16:0), EC 2.3.1.179, 2.3.1.41
   15 H+ + 10 NADPH + 5 Malonyl-acyl-carrierprotein- + Iso-C6:0 ACP → 5 H2O + 5 CO2 + 10 NADP + 5 ACP + Iso-C16:0 ACP  (cytosol)
   Genes: BCPNCO_10345 or BCPNCO_18235 or BCPNCO_19560

35. b-ketoacyl synthetase (C17:0), EC 2.3.1.179, 2.3.1.41
   18 H+ + 12 NADPH + 6 Malonyl-acyl-carrierprotein- + Fatty Acid (n-C5:0 ACP) → 6 H2O + 6 CO2 + 12 NADP + 6 ACP + heptadecanoyl-ACP (n-C17:0ACP)  (cytosol)
   Genes: BCPNCO_10345 or BCPNCO_18235 or BCPNCO_19560

36. MALONYL-ACPDECARBOX-RXN, EC 2.3.1.179, 2.3.1.41
   H+ + Malonyl-acyl-carrierprotein- → CO2 + Acetyl-ACP  (cytosol)
   Genes: BCPNCO_10345 or BCPNCO_18235 or BCPNCO_19560

37. Acyl-[acyl-carrier-protein]:malonyl-[acyl-carrier-protein] C-acyltransferase (decarboxylating), EC 2.3.1.179, 2.3.1.41
   H+ + Malonyl-acyl-carrierprotein- + Acetyl-ACP → CO2 + ACP + Acetoacetyl-ACP  (cytosol)
   Genes: BCPNCO_10345 or BCPNCO_18235 or BCPNCO_18260 or BCPNCO_19560

Subsystem: (5Z)-dodecenoate biosynthesis II